Amino sugar and nucleotide sugar metabolism in Mycobacterium marinum
Subsystem of 1781.90 (emmamglass/ProbioticsAndWomensHealth), a genome-scale metabolic model of Mycobacterium marinum. It holds 15 reactions and 21 genes.
The model file names no subsystems; reactions are grouped by the subsystem or pathway that their identifiers have in BiGG, VMH, KEGG or MetaCyc, so a group may be only a fragment of its pathway.
Gene identifiers with a prefix, such as rmr:Rmar_0925, appear to be sequence matches in KEGG and can belong to other species.

1. chitobiose N-acetylglucosaminohydrolase, EC 3.2.1.52
   Chitobiose + H2O ⇌ 2 N-Acetyl-beta-D-glucosamine  (cytosol)
   Genes: rmr:Rmar_0925 or rbar:AWN76_000305 or aak:AA2016_0161 or aaxa:NCTC10138_00181 or pth:PTH_2281 or sru:SRU_0372 or mmi:MMAR_0499

2. UDP-N-acetylmuramate:NADP+ oxidoreductase, EC 1.1.1.158, 1.3.1.98
   NADP + UDP-MurNAc ⇌ UDP-N-acetylglucosamine enolpyruvate + NADPH + H+  (cytosol)
   Genes: mmi:MMAR_0808

3. UDP-N-acetylmuramate:NADP+ oxidoreductase, EC 1.1.1.158, 1.3.1.98
   UDP-MurNAc + NAD ⇌ NADH + H+ + UDP-N-acetylglucosamine enolpyruvate  (cytosol)
   Genes: mmi:MMAR_0808

4. CDPglucose 4,6-hydro-lyase, EC 4.2.1.45
   CDP-glucose → CDP-4-dehydro-6-deoxy-D-glucose + H2O  (cytosol)
   Genes: mmi:MMAR_2336

5. CDP-4-dehydro-3,6-dideoxy-D-glucose:NAD+ 3-oxydoreductase, EC 1.17.1.1
   CDP-4-dehydro-3,6-dideoxy-D-glucose + H2O + NAD ⇌ NADH + H+ + CDP-4-dehydro-6-deoxy-D-glucose  (cytosol)
   Genes: afi:Acife_2067 or pfg:AB870_06165 or mmi:MMAR_2335

6. CDP-4-dehydro-3,6-dideoxy-D-glucose:NADP+ 3-oxydoreductase, EC 1.17.1.1
   H2O + NADP + CDP-4-dehydro-3,6-dideoxy-D-glucose ⇌ NADPH + H+ + CDP-4-dehydro-6-deoxy-D-glucose  (cytosol)
   Genes: afi:Acife_2067 or pfg:AB870_06165 or mmi:MMAR_2335

7. N-Acetylmuramate 6-Phosphate Hydro-Lyase (N-Acetyl-D-Glucosamine 6-Phosphate Forming), EC 4.2.1.126
   2-acetamido-3-O-[(1R)-1-carboxylatoethyl]-2-deoxy-6-O-phosphonato-beta-D-glucopyranose + H2O ⇌ D-Lactate + N-Acetyl-D-glucosamine 6-phosphate  (cytosol)
   Genes: fro:AALO17_25360

8. N-Acetyl-D-glucosamine-6-phosphate amidohydrolase, EC 3.5.1.25
   N-Acetyl-D-glucosamine 6-phosphate + H2O ⇌ D-Glucosamine phosphate + Acetate  (cytosol)
   Genes: phw:G7075_16130 or mmi:MMAR_1190

9. Phosphoglucosamine Mutase, EC 5.4.2.10
   D-Glucosamine phosphate ⇌ D-Glucosamine1-phosphate  (cytosol)
   Genes: mmi:MMAR_1108

10. Glucosamine-1-Phosphate N-Acetyltransferase, EC 2.3.1.157
   D-Glucosamine1-phosphate + Acetyl-CoA → CoA + H+ + N-Acetyl-D-glucosamine1-phosphate  (cytosol)
   Genes: mmi:MMAR_4467

11. Udp-N-Acetylglucosamine Diphosphorylase, EC 2.7.7.23
   N-Acetyl-D-glucosamine1-phosphate + UTP ⇌ PPi + UDP-N-acetylglucosamine  (cytosol)
   Genes: mmi:MMAR_4467

12. Phosphoenolpyruvate:Udp-N-Acetyl-D-Glucosamine 1-Carboxyvinyl-Transferase, EC 2.5.1.7
   UDP-N-acetylglucosamine + Phosphoenolpyruvate → UDP-N-acetylglucosamine enolpyruvate + Phosphate  (cytosol)
   Genes: mmi:MMAR_4083

13. Udp-4-Deoxy-4-Formamido-L-Arabinose:Undecaprenyl-Phosphate 4-Deoxy-4-Formamido-L-Arabinosyltransferase, EC 2.4.2.-, 2.7.8.30
   Undecaprenylphosphate + UDP-L-Ara4FN + H+ ⇌ Undecaprenyl phosphate alpha-L-Ara4FN + UDP  (cytosol)
   Genes: rum:CK1_39250

14. rxn07474, EC 2.6.1.87, 2.6.1.92
   UDP-L-Ara4O + L-Glutamate ⇌ UDP-L-Ara4N + 2-Oxoglutarate  (cytosol)
   Genes: ded:DHBDCA_p2675

15. UDP-N-acetyl-D-mannosamine:NAD+ 1-oxidoreductase, EC 1.1.1.-, 1.1.1.336
   UDP-N-acetyl-D-mannosamine + H2O + 2 NAD ⇌ UDP-N-acetyl-D-mannosaminouronate + 2 NADH + 3 H+  (cytosol)
   Genes: mmi:MMAR_2309

Genes: phw:G7075_16130, mmi:MMAR_1190, rmr:Rmar_0925, rbar:AWN76_000305, aak:AA2016_0161, aaxa:NCTC10138_00181, pth:PTH_2281, sru:SRU_0372, mmi:MMAR_0499, mmi:MMAR_0808, mmi:MMAR_2336, fro:AALO17_25360, rum:CK1_39250, afi:Acife_2067, pfg:AB870_06165, mmi:MMAR_2335, mmi:MMAR_4467, mmi:MMAR_1108, ded:DHBDCA_p2675, mmi:MMAR_4083, mmi:MMAR_2309